Butanoate metabolism in Desulfovibrio desulfuricans (strain G20)
Subsystem of Path2Models BMID000000140766, a genome-scale metabolic model of Desulfovibrio desulfuricans (strain G20). It holds 12 reactions and 27 genes.
The model assigns no subsystems; reactions are grouped by the KEGG pathway of their KEGG reaction, so a group may be only a fragment of its pathway. Arrows are two-way because the pipeline did not curate directions.

1. 4-aminobutanoate:2-oxoglutarate aminotransferase, EC 2.6.1.19
   4-oxobutanoate + L-glutamate ⇌ 4-aminobutanoate + 2-oxoglutarate  (intracellular)
   Genes: Dde_0417

2. 4-aminobutyrate transaminase (pyruvate dependent), EC 2.6.1.-, 2.6.1.96
   4-oxobutanoate + L-alanine zwitterion ⇌ 4-aminobutanoate + pyruvate  (intracellular)
   Genes: Dde_0417

3. pyruvate:pyruvate acetaldehydetransferase (decarboxylating), EC 2.2.1.6, 4.1.3.18
   H(+) + 2 pyruvate ⇌ CO(2) + 2-acetyllactate  (intracellular)
   Genes: Dde_0398 or Dde_0399 or Dde_2167 or Dde_2168 or Dde_3130 or MetaCyc_GH1L_338_MONOMER or MetaCyc_GH1L_1939_MONOMER or MetaCyc_GH1L_2791_MONOMER or MetaCyc_GH1L_337_MONOMER or MetaCyc_GH1L_1940_MONOMER

4. pyruvate:ferredoxin 2-oxidoreductase (CoA-acetylating), EC 1.2.7.-, 1.2.7.1
   H(+) + CO(2) + reduced ferredoxin + acetyl-CoA(4-) ⇌ CoA + oxidized ferredoxin + pyruvate  (intracellular)
   Genes: Dde_1273 or Dde_1690 or Dde_3039 or Dde_3055 or Dde_3282 or Dde_3237 or MetaCyc_GH1L_34_MONOMER

5. Acetyl-CoA:formate C-acetyltransferase, EC 1.97.1.4, 2.3.1.54
   CoA + pyruvate ⇌ acetyl-CoA(4-) + formate  (intracellular)
   Genes: Dde_1273 or Dde_3039 or Dde_3055 or Dde_3282 or Dde_1690 or MetaCyc_GH1L_2931_MONOMER

6. ATP:butanoate 1-phosphotransferase, EC 2.7.2.7
   ATP + butyrate ⇌ butanoyl phosphate(2-) + ADP  (intracellular)
   Genes: Dde_3128 or MetaCyc_GH1L_2789_MONOMER

7. butanoyl-CoA:phosphate butanoyltransferase, EC 2.3.1.19
   CoA + butanoyl phosphate(2-) ⇌ butanoyl-CoA + phosphate  (intracellular)
   Genes: Dde_3129 or MetaCyc_GH1L_2790_MONOMER

8. Succinate:ubiquinone oxidoreductase, EC 1.3.5.1
   succinate(2-) + Ubiquinone ⇌ Ubiquinol + fumarate(2-)  (intracellular)
   Genes: Dde_1256 or Dde_1257 or Dde_1258

9. R03545, EC 1.1.1.-
   H(+) + butanal + NADPH ⇌ butan-1-ol + NADP(+)  (intracellular)

10. R03544, EC 1.1.1.-
   H(+) + NADH(2-) + butanal ⇌ butan-1-ol + NAD(+)  (intracellular)

11. (S)-3-Hydroxybutanoyl-CoA hydro-lyase, EC 4.2.1.-, 4.2.1.116, 4.2.1.17, 4.2.1.55
   H2O + crotonoyl-CoA(4-) ⇌ (S)-3-hydroxybutanoyl-CoA(4-)  (intracellular)

12. R03937, EC 4.2.1.-
   4 H(+) + H2O + trans-glutaconyl-CoA ⇌ 3 H(+) + 2-Hydroxyglutaryl-CoA  (intracellular)
   Genes: MetaCyc_GH1L_73_MONOMER